# Methane metabolism - Pseudoalteromonas sp. R3
KEGG pathway psrr00680
Organism: Pseudoalteromonas sp. R3 (Prokaryotes > Bacteria > other Gammaproteobacteria > Pseudoalteromonas)
Derived from the reference map by orthology, which does not show that the pathway is active here.
Class: Metabolism > Energy metabolism

Methane is metabolized principally by methanotrophs and methanogens in the global carbon cycle. Methanotrophs consume methane as the only source of carbon, while methanogens produce methane as a metabolic byproduct. Methylotrophs, which are microorganisms that can obtain energy for growth by oxidizing one-carbon compounds, such as methanol and methane, are situated between methanotrophs and methanogens. Methanogens can obtain energy for growth by converting a limited number of substrates to methane under anaerobic conditions. Three types of methanogenic pathways are known: CO2 to methane, methanol to methane, and acetate to methane. Methanogens use 2-mercaptoethanesulfonate (CoM; coenzyme M) as the terminal methyl carrier in methanogenesis and have four enzymes for CoM biosynthesis. Coenzyme B-Coenzyme M heterodisulfide reductase (Hdr), requiring for the final reaction steps of methanogenic pathway, is divided into two types: cytoplasmic HdrABC in most methanogens and membrane-bound HdrED in Methanosarcina species. In methanotrophs and methyltrophs methane is oxidized to form formaldehyde, which is at the diverging point for further oxidation to CO2 for energy source and assimilation for biosynthesis. There are three pathways that convert formaldehyde to C2 or C3 compounds: serine pathway, ribulose monophosphate pathway, and xylulose monophosphate pathway. The first two pathways are found in prokaryotes and the third is found in yeast. As a special case of methylotrophs, various amines can be used as carbon sources in trimethylamine metabolism.

## Serine biosynthesis, glycerate-3P => serine (module M00020, complete in this genome)
1. 3-Phospho-D-glycerate => 3-Phosphonooxypyruvate. 3-Phospho-D-glycerate + NAD+ <=> 3-Phosphonooxypyruvate + NADH + H+ (R01513, EC 1.1.1.95). Catalysed by D-3-phosphoglycerate dehydrogenase / 2-oxoglutarate reductase: ELR70_08595.
2. 3-Phosphonooxypyruvate => O-Phospho-L-serine. O-Phospho-L-serine + 2-Oxoglutarate <=> 3-Phosphonooxypyruvate + L-Glutamate (R04173, EC 2.6.1.52). Catalysed by phosphoserine aminotransferase: serC (ELR70_15250).
3. O-Phospho-L-serine => L-Serine. O-Phospho-L-serine + H2O <=> L-Serine + Orthophosphate (R00582, EC 3.1.3.3). Catalysed by phosphoserine phosphatase: serB (ELR70_21115).

## Formaldehyde assimilation, serine pathway (module M00346, partly present)
1. Glycine => L-Serine. 5,10-Methylenetetrahydrofolate + Glycine + H2O <=> Tetrahydrofolate + L-Serine (R00945, EC 2.1.2.1). Catalysed by glycine hydroxymethyltransferase: ELR70_20010.
2. L-Serine => Hydroxypyruvate. Reaction R00588. No gene is listed for this step.
3. Hydroxypyruvate => D-Glycerate. D-Glycerate + NAD+ <=> Hydroxypyruvate + NADH + H+ (R01388, EC 1.1.1.29). Catalysed by glycerate dehydrogenase: ELR70_10000.
4. D-Glycerate => 2-Phospho-D-glycerate. Reaction R08572. No gene is listed for this step.
5. 2-Phospho-D-glycerate <=> Phosphoenolpyruvate. 2-Phospho-D-glycerate <=> Phosphoenolpyruvate + H2O (R00658, EC 4.2.1.11). Catalysed by enolase 1/2/3: ELR70_09670.
6. Phosphoenolpyruvate => Oxaloacetate. Orthophosphate + Oxaloacetate <=> H2O + Phosphoenolpyruvate + CO2 (R00345, EC 4.1.1.31). Catalysed by phosphoenolpyruvate carboxylase: ELR70_01325.
7. Oxaloacetate => (S)-Malate. (S)-Malate + NAD+ <=> Oxaloacetate + NADH + H+ (R00342, EC 1.1.1.37). Catalysed by malate dehydrogenase: ELR70_08590.
8. (S)-Malate => L-Malyl-CoA. Reaction R01256. No gene is listed for this step.
9. L-Malyl-CoA => Glyoxylate. Reaction R00473. No gene is listed for this step.
10. Glyoxylate => Glycine. Reaction R00588. No gene is listed for this step.

## Further reactions
* Acetate <=> Acetyl phosphate. ATP + Acetate <=> ADP + Acetyl phosphate (R00315, EC 2.7.2.1). Catalysed by acetate kinase: ELR70_16510.
* Acetyl phosphate <=> Acetyl-CoA. Acetyl-CoA + Orthophosphate <=> CoA + Acetyl phosphate (R00230, EC 2.3.1.8). Catalysed by phosphate acetyltransferase: ELR70_16515.
* Acetate <=> Acetyl-CoA. ATP + Acetate + CoA <=> AMP + Diphosphate + Acetyl-CoA (R00235, EC 6.2.1.1). Catalysed by acetyl-CoA synthetase: acs (ELR70_07805).
* (2R)-3-Sulfolactate => 3-Sulfopyruvate. (2R)-3-Sulfolactate + NAD+ <=> 3-Sulfopyruvate + NADH + H+ (R07136, EC 1.1.1.37). Catalysed by malate dehydrogenase: ELR70_08590.
* D-Fructose 1,6-bisphosphate => D-Fructose 6-phosphate. D-Fructose 1,6-bisphosphate + H2O <=> D-Fructose 6-phosphate + Orthophosphate (R00762, EC 3.1.3.11). Catalysed by fructose-1,6-bisphosphatase I: ELR70_07250.
* D-Fructose 6-phosphate => D-Fructose 1,6-bisphosphate. ATP + D-Fructose 6-phosphate <=> ADP + D-Fructose 1,6-bisphosphate (R00756, EC 2.7.1.11). Catalysed by 6-phosphofructokinase 1: ELR70_10785.
* L-Serine => 5,10-Methylenetetrahydromethanopterin. L-Serine + 5,6,7,8-Tetrahydromethanopterin <=> 5,10-Methylenetetrahydromethanopterin + Glycine + H2O (R09099, EC 2.1.2.1). Catalysed by glycine hydroxymethyltransferase: ELR70_20010.
* 2-Phospho-D-glycerate <=> 3-Phospho-D-glycerate (R01518, EC 5.4.2.12). Catalysed by 2,3-bisphosphoglycerate-independent phosphoglycerate mutase: ELR70_21845.
* Pyruvate => Phosphoenolpyruvate. ATP + Pyruvate + H2O <=> AMP + Phosphoenolpyruvate + Orthophosphate (R00199, EC 2.7.9.2). Catalysed by pyruvate, water dikinase: ELR70_02105.
* Coenzyme F420 => Coenzyme F420-3. ATP + Coenzyme F420 + L-Glutamate <=> ADP + Coenzyme F420-3 + Orthophosphate (R09401, EC 6.3.2.32). Catalysed by gamma-F420-2:alpha-L-glutamate ligase: ELR70_17335.
* S-(Hydroxymethyl)glutathione => S-Formylglutathione. S-(Hydroxymethyl)glutathione + NAD+ <=> S-Formylglutathione + NADH + H+ (R06983, EC 1.1.1.284). Catalysed by S-(hydroxymethyl)glutathione dehydrogenase / alcohol dehydrogenase: ELR70_12810.
* S-Formylglutathione => Formate. S-Formylglutathione + H2O <=> Formate + Glutathione (R00527, EC 3.1.2.12). Catalysed by S-formylglutathione hydrolase: fghA (ELR70_12805).

## Modules complete in this genome
* Serine biosynthesis, glycerate-3P => serine (M00020)
